Chlorocyclohexane and chlorobenzene degradation - Brucella suis bv. 2 PT09143
KEGG pathway bsup00361
Organism: Brucella suis bv. 2 PT09143 (Prokaryotes > Bacteria > Alphaproteobacteria > Brucella)
The steps and any description are KEGG's general ones. This genome's genes are matched to them by orthology.
Class: Metabolism > Xenobiotics biodegradation and metabolism

Reactions:
Chloroacetic acid => Glycolate. Chloroacetic acid + H2O <=> Glycolate + Hydrochloric acid (R05287, EC 3.8.1.2). Catalysed by 2-haloacid dehalogenase: BSPT1_I1226, dehII (BSPT1_I1154).
4-Chlorocatechol => 5-Chloro-2-hydroxymuconic semialdehyde. 4-Chlorocatechol + Oxygen <=> 5-Chloro-2-hydroxymuconic semialdehyde (R05406, EC 1.13.11.2). Catalysed by catechol 2,3-dioxygenase: BSPT1_I0872.
